One subsystem of Limosilactobacillus_ingluviei_MAG_02__testmultiplegenomes.RAST.fbamodel (TheMEMOLab/SalmonMicrobialGenomeAtlas_SMGA), a genome-scale metabolic model of Limosilactobacillus ingluviei: 15 reactions and 15 genes.
The model file names no subsystems; reactions are grouped by the subsystem or pathway that their identifiers have in BiGG, VMH, KEGG or MetaCyc, so a group may be only a fragment of its pathway.

reaction | equation | compartment | EC | gene rule | PMID
D gluconate hydro lyase 2 dehydro 3 deoxy D gluconate forming | GLCN => H2O + 2-keto-3-deoxygluconate | cytosol_0 | 4.2.1.140, 4.2.1.39 | Limosilactobacillus_ingluviei_MAG_02__testmultiplegenomes.RAST.CDS.342 | -
6-Phospho-D-glucono-1,5-lactone lactonohydrolase | H2O + 6-phospho-D-glucono-1-5-lactone => H+ + 6-Phospho-D-gluconate | cytosol_0 | 3.1.1.31 | Limosilactobacillus_ingluviei_MAG_02__testmultiplegenomes.RAST.CDS.844 | -
6-Phospho-D-gluconate:NADP+ 2-oxidoreductase (decarboxylating) | NADP + 6-Phospho-D-gluconate => NADPH + CO2 + D-Ribulose5-phosphate | cytosol_0 | 1.1.1.351, 1.1.1.44 | Limosilactobacillus_ingluviei_MAG_02__testmultiplegenomes.RAST.CDS.455 or Limosilactobacillus_ingluviei_MAG_02__testmultiplegenomes.RAST.CDS.455 | -
D ribose 5 phosphate aldose ketose isomerase | ribose-5-phosphate <=> D-Ribulose5-phosphate | cytosol_0 | 5.3.1.6 | Limosilactobacillus_ingluviei_MAG_02__testmultiplegenomes.RAST.CDS.117 | -
D-Ribulose-5-phosphate 3-epimerase | D-Ribulose5-phosphate <=> D-Xylulose5-phosphate | cytosol_0 | 5.1.3.1 | Limosilactobacillus_ingluviei_MAG_02__testmultiplegenomes.RAST.CDS.260 | -
Sedoheptulose 7 phosphate D glyceraldehyde 3 phosphate glycolaldehyde transferase | Glyceraldehyde3-phosphate + Sedoheptulose7-phosphate <=> ribose-5-phosphate + D-Xylulose5-phosphate | cytosol_0 | 2.2.1.1 | Limosilactobacillus_ingluviei_MAG_02__testmultiplegenomes.RAST.CDS.838 or Limosilactobacillus_ingluviei_MAG_02__testmultiplegenomes.RAST.CDS.887 | -
ATP D ribose 5 phosphate diphosphotransferase | ATP + ribose-5-phosphate <=> AMP + H+ + PRPP | cytosol_0 | 2.7.6.1 | Limosilactobacillus_ingluviei_MAG_02__testmultiplegenomes.RAST.CDS.1067 or Limosilactobacillus_ingluviei_MAG_02__testmultiplegenomes.RAST.CDS.739 | -
D-Ribose 1,5-phosphomutase | Ribose 1-phosphate <=> ribose-5-phosphate | cytosol_0 | 5.4.2.2, 5.4.2.7 | Limosilactobacillus_ingluviei_MAG_02__testmultiplegenomes.RAST.CDS.913 | -
D Xylulose 5 phosphate D glyceraldehyde 3 phosphate lyase adding phosphate acetyl phosphate forming | D-Xylulose5-phosphate + Phosphate => Glyceraldehyde3-phosphate + H2O + Acetylphosphate | cytosol_0 | 4.1.2.22, 4.1.2.9 | unknown gene | -
sedoheptulose 7 phosphate D glyceraldehyde 3 phosphate glyceronetransferase | Glyceraldehyde3-phosphate + Sedoheptulose7-phosphate <=> D-fructose-6-phosphate + D-Erythrose4-phosphate | cytosol_0 | 2.2.1.2 | Limosilactobacillus_ingluviei_MAG_02__testmultiplegenomes.RAST.CDS.837 | -
2 deoxy D ribose 5 phosphate acetaldehyde lyase D glyceraldehyde 3 phosphate forming | deoxyribose-5-phosphate <=> Acetaldehyde + Glyceraldehyde3-phosphate | cytosol_0 | 4.1.2.4 | Limosilactobacillus_ingluviei_MAG_02__testmultiplegenomes.RAST.CDS.912 | -
ATP:D-Gluconate 6-phosphotransferase | ATP + GLCN => ADP + H+ + 6-Phospho-D-gluconate | cytosol_0 | 2.7.1.12 | Limosilactobacillus_ingluviei_MAG_02__testmultiplegenomes.RAST.CDS.940 or Limosilactobacillus_ingluviei_MAG_02__testmultiplegenomes.RAST.CDS.34 | -
ATP:D-ribose 5-phosphotransferase | ATP + D-Ribose => ADP + H+ + ribose-5-phosphate | cytosol_0 | 2.7.1.15 | Limosilactobacillus_ingluviei_MAG_02__testmultiplegenomes.RAST.CDS.673 | -
2-Deoxy-D-ribose 1-phosphate 1,5-phosphomutase | deoxyribose-1-phosphate <=> deoxyribose-5-phosphate | cytosol_0 | 5.4.2.7 | Limosilactobacillus_ingluviei_MAG_02__testmultiplegenomes.RAST.CDS.913 | -
Deoxyribokinase | ADP + H+ + deoxyribose-5-phosphate <=> ATP + Thyminose | cytosol_0 | 2.7.1.15 | Limosilactobacillus_ingluviei_MAG_02__testmultiplegenomes.RAST.CDS.673 | -

Subsystem: Pentose phosphate pathway